1496.3126.PATRIC.KEGGprot.bhi (csbl/cdifficile_diet_interactions): Peptidoglycan biosynthesis
Organism: an organism or community that the file does not name
8 reactions and 9 genes.
The model file names no subsystems; reactions are grouped by the subsystem or pathway that their identifiers have in BiGG, VMH, KEGG or MetaCyc, so a group may be only a fragment of its pathway.
Gene identifiers with a prefix, such as halk:CUU95_12670, appear to be sequence matches in KEGG and can belong to other species.

reaction | equation | compartment | EC | gene rule | PMID
rxn03140_c: Udp-N-Acetylmuramoyl-L-Alanyl-D-Glutamyl-L-Lysine:Alanyl-D-Alanine Ligase (Adp-Forming) | UDP-N-acetylmuramoyl-L-alanyl-D-glutamyl-L-lysine + ATP + Ala-Ala <=> UDP-N-acetylmuramoyl-L-alanyl-D-glutamyl-L-lysyl-D-alanyl-D-alanine + ADP + Phosphate + H+ | cytosol | 6.3.2.10 | halk:CUU95_12670 or cdc:CD196_2496 or thu:AC731_011185 or dsf:UWK_01734 | -
rxn03901_c: Undecaprenyl-diphosphate phosphohydrolase | Bactoprenyl diphosphate + H2O => Phosphate + 2 H+ + Undecaprenylphosphate | cytosol | 3.6.1.27 | cdc:CD196_2774 or cdc:CD196_1195 | -
rxn03903_c: Udpmurac(Oyl-L-Ala-D-Gamma-Glu-L-Lys-D-Ala-D-Ala):Undecaprenyl-Phosphate Phospho-N-Acetylmuramoyl-Pentapeptide-Transferase | Undecaprenylphosphate + UDPMurAc(oyl-L-Ala-D-gamma-Glu-L-Lys-D-Ala-D-Ala) <=> UMP + MurAc(oyl-L-Ala-D-gamma-Glu-L-Lys-D-Ala-D-Ala)-diphospho- undecaprenol | cytosol | 2.7.8.13 | pdc:CDIF630_02908 | -
rxn03904_c: Udp-N-Acetylmuramoyl-L-Alanyl-Gamma-D-Glutamyl-Meso-2,6-Diaminopimeloyl-D-Alanyl-D-Alanine:Undecaprenyl-Phosphate Phospho-N-Acetylmuramoyl-Pentapeptide-Transferase | UDP-N-acetylmuramoyl-L-alanyl-D-glutamyl-6-carboxy-L-lysyl-D-alanyl- D-alanine + Undecaprenylphosphate <=> UMP + Undecaprenyl-diphospho-N-acetylmuramoyl-L-alanyl-D-glutamyl-meso-2-6-diaminopimeloyl-D-alanyl-D-alanine | cytosol | 2.7.8.13 | pdc:CDIF630_02908 | -
rxn03408_c: Udp-N-Acetyl-D-Glucosamine:Undecaprenyl-Diphospho-N-Acetylmuramoyl-L-Alanyl-Gamma-D-Glutamyl-Meso-2,6-Diaminopimeloyl-D-Alanyl-D-Alanine 4-Beta-N-Acetylglucosaminlytransferase | Undecaprenyl-diphospho-N-acetylmuramoyl-L-alanyl-D-glutamyl-meso-2-6-diaminopimeloyl-D-alanyl-D-alanine + UDP-N-acetylglucosamine <=> Undecaprenyl-diphospho-N-acetylmuramoyl--N-acetylglucosamine-L-ala-D-glu-meso-2-6-diaminopimeloyl-D-ala-D-ala + UDP | cytosol | 2.4.1.227 | lxy:O159_16300 or pdc:CDIF630_02905 | -
rxn03933_c: Udp-N-Acetyl-D-Glucosamine:N-Acetyl-Alpha-D-Muramyl(Oyl-L-Ala-Gamma-D-Glu-L-Lys-D-Ala-D-Ala)-Diphosphoundecaprenol 4-Beta-N-Acetylglucosaminlytransferase | MurAc(oyl-L-Ala-D-gamma-Glu-L-Lys-D-Ala-D-Ala)-diphospho- undecaprenol + UDP-N-acetylglucosamine <=> Undecaprenyl-diphospho-N-acetylmuramoyl-(N-acetylglucosamine)-L-alanyl-gamma-D-glutamyl-L-lysyl-D-alanyl-D-alanine + UDP | cytosol | 2.4.1.227 | lxy:O159_16300 or pdc:CDIF630_02905 | -
rxn02010_c: UDP-N-acetylmuramoyl-L-alanyl-D-glutamate:L-lysine ligase | ATP + L-Lysine + UDP-N-acetylmuramoyl-L-alanyl-D-glutamate => UDP-N-acetylmuramoyl-L-alanyl-gamma-D-glutamyl-L-lysine + ADP + Phosphate + H+ | cytosol | 6.3.2.7 | - | -
rxn03141_c: UDP-N-acetylmuramoyl-L-alanyl-D-glutamyl-L-lysine:alanyl-D-alanine | ATP + Ala-Ala + UDP-N-acetylmuramoyl-L-alanyl-gamma-D-glutamyl-L-lysine => UDPMurAc(oyl-L-Ala-D-gamma-Glu-L-Lys-D-Ala-D-Ala) + ADP + Phosphate + H+ | cytosol | 6.3.2.10 | - | -